KBase model GCF_000294515.1: Histidine metabolism
Organism: Nocardiopsis alba ATCC BAA-2165
16 reactions and 24 genes.
The model file names no subsystems; reactions are grouped by the subsystem or pathway that their identifiers have in BiGG, VMH, KEGG or MetaCyc, so a group may be only a fragment of its pathway.

- 2-Oxoglutarate + L-histidinol-phosphate ⇌ L-Glutamate + imidazole acetol-phosphate in the cytosol. 5-Amino-2-oxopentanoate:2-oxoglutarate aminotransferase (EC 2.6.1.9), encoded by B005_RS10020 and B005_RS17365. KEGG R03243.
- H2O + N-Formyl-L-glutamate ⇌ L-Glutamate + Formate in the cytosol. N-Formyl-L-glutamate amidohydrolase (EC 3.5.1.68), encoded by (B005_RS15280 and B005_RS20920) or B005_RS25040. KEGG R00525.
- L-Glutamate + Formamide → H2O + N-Formimino-L-glutamate in the cytosol. N-Formimino-L-glutamate formiminohydrolase (EC 3.5.3.8), encoded by B005_RS11380. KEGG R02285.
- H2O + N-Formimino-L-glutamate ⇌ NH3 + N-Formyl-L-glutamate in the cytosol. N-Formimino-L-glutamate iminohydrolase (EC 3.5.3.13), encoded by B005_RS25035. KEGG R02286.
- ATP + PRPP → PPi + H+ + Phosphoribosyl-ATP in the cytosol. 1-(5-phospho-D-ribosyl)-ATP:diphosphate phospho-alpha-D-ribosyl-transferase (EC 2.4.2.17), encoded by B005_RS07985. KEGG R01071.
- H2O + Phosphoribosyl-ATP → PPi + 2 H+ + Phosphoribosyl-AMP in the cytosol. Phosphoribosyl-ATP pyrophosphohydrolase (EC 3.6.1.31), encoded by B005_RS17420 and B005_RS07990. KEGG R04035.
- H2O + Phosphoribosyl-AMP ⇌ phosphoribosylformiminoaicar-phosphate in the cytosol. 1-(5-phospho-D-ribosyl)-AMP 1,6-hydrolase (EC 3.5.4.19), encoded by B005_RS17420 and B005_RS07990. KEGG R04037.
- H+ + phosphoribosylformiminoaicar-phosphate ⇌ phosphoribulosylformimino-AICAR-phosphate in the cytosol. N-(5'-Phospho-D-ribosylformimino)-5-amino-1- (5''-phospho-D-ribosyl)-4-imidazolecarboxamide ketol-isomerase (EC 5.3.1.16), encoded by B005_RS17385. KEGG R04640.
- L-Glutamine + phosphoribulosylformimino-AICAR-phosphate → L-Glutamate + 2 H+ + D-erythro-imidazol-glycerol-phosphate + AICAR in the cytosol. Imidazole-glycerol-3-phosphate synthase (EC 2.4.2.-, 4.1.3.-, 4.3.2.10), encoded by B005_RS17380 and B005_RS17390. KEGG R04558.
- D-erythro-imidazol-glycerol-phosphate → H2O + imidazole acetol-phosphate in the cytosol. D-erythro-1-(Imidazol-4-yl)glycerol 3-phosphate hydro-lyase (EC 4.2.1.19), encoded by B005_RS17370. KEGG R03457.
- H2O + L-histidinol-phosphate → Phosphate + L-Histidinol in the cytosol. L-Histidinol-phosphate phosphohydrolase (EC 3.1.3.15), encoded by B005_RS04390. KEGG R03013.
- H2O + 2 NAD + L-Histidinol → 2 NADH + 3 H+ + L-Histidine in the cytosol. L-Histidinol:NAD+ oxidoreductase (EC 1.1.1.23), no gene assigned. KEGG R01158.
- L-Histidine → NH3 + Urocanate in the cytosol. L-histidine ammonia-lyase (urocanate-forming) (EC 4.3.1.3), encoded by B005_RS25050. KEGG R01168.
- H+ + 4-Imidazolone-5-propanoate ⇌ H2O + Urocanate in the cytosol. 4,5-Dihydro-4-oxo-5-imidazolepropanoate hydro-lyase (EC 4.2.1.49), encoded by B005_RS25045. KEGG R02914.
- H2O + H+ + 4-Imidazolone-5-propanoate → N-Formimino-L-glutamate in the cytosol. 4-imidazolone-5-propanoate amidohydrolase (EC 3.5.2.7), encoded by B005_RS16235 and B005_RS25030. KEGG R02288.
- H2O + NAD + Imidazole acetaldehyde → NADH + 2 H+ + 4-Imidazoleacetate in the cytosol. Imidazole acetaldehyde:NAD+ oxidoreductase (EC 1.2.1.3), encoded by B005_RS21945 and B005_RS02355 and B005_RS11195 and B005_RS00930 and B005_RS00925. KEGG R04065.